Peptide metabolism in Homo sapiens (part 2 of 2)
Subsystem of blankName (saracardoso/Metabolic_Models), a genome-scale metabolic model of Homo sapiens. It holds 242 reactions.

- H+ + 2 H2O + Lysyl-Arginyl-Leucine → arginine + leucine + lysine in the cytosol. Metabolism (Formation/Degradation) of LysArgLeu, no gene assigned. Closed in the default model.
- 2 H2O + Lysyl-Cysteinyl-Histidine → cysteine + histidine + lysine in the cytosol. Metabolism (Formation/Degradation) of LysCysHis, no gene assigned. Closed in the default model.
- 2 H2O + Lysyl-Glutaminyl-Phenylalanine → glutamine + lysine + phenylalanine in the cytosol. Metabolism (Formation/Degradation) of LysGlnPhe, no gene assigned. Closed in the default model.
- 2 H2O + Lysyl-Glutamyl-Glutamate → 2 glutamate + lysine in the cytosol. Metabolism (Formation/Degradation) of LysGluGlu, no gene assigned. Closed in the default model.
- 2 H2O + Lysyl-Lysyl-Lysine → 3 lysine in the cytosol. Metabolism (Formation/Degradation) of LysLysLys, no gene assigned. Closed in the default model.
- 2 H2O + Lysyl-Phenylalanyl-Isoleucine → isoleucine + lysine + phenylalanine in the cytosol. Metabolism (Formation/Degradation) of LysPheIle, no gene assigned. Closed in the default model.
- 2 H2O + Lysyl-Tryptophanyl-Arginine → arginine + lysine + tryptophan in the cytosol. Metabolism (Formation/Degradation) of LysTrpArg, no gene assigned. Closed in the default model.
- 2 H2O + Lysyl-Tyrosyl-Isoleucine → isoleucine + lysine + tyrosine in the cytosol. Metabolism (Formation/Degradation) of LystyrIle, no gene assigned. Closed in the default model.
- 2 H2O + Lysyl-Valyl-Phenylalanine → lysine + phenylalanine + valine in the cytosol. Metabolism (Formation/Degradation) of LysValPhe, no gene assigned. Closed in the default model.
- 2 H2O + Lysyl-Valyl-Tryptophan → lysine + tryptophan + valine in the cytosol. Metabolism (Formation/Degradation) of LysValTrp, no gene assigned. Closed in the default model.
- 2 H2O + Methionyl-Arginyl-Leucine → arginine + leucine + methionine in the cytosol. Metabolism (Formation/Degradation) of MetArgLeu, no gene assigned. Closed in the default model.
- 2 H2O + Methionyl-Asparaginyl-Tyrosine → asparagine + methionine + tyrosine in the cytosol. Metabolism (Formation/Degradation) of MetAsntyr, no gene assigned. Closed in the default model.
- 2 H2O + Methionyl-Glutaminyl-Tyrosine → glutamine + methionine + tyrosine in the cytosol. Metabolism (Formation/Degradation) of MetGlntyr, no gene assigned. Closed in the default model.
- 2 H2O + Methionyl-Glycyl-Arginine → arginine + glycine + methionine in the cytosol. Metabolism (Formation/Degradation) of MetGlyArg, no gene assigned. Closed in the default model.
- 2 H2O + Methionyl-Histidyl-Lysine → histidine + lysine + methionine in the cytosol. Metabolism (Formation/Degradation) of MetHisLys, no gene assigned. Closed in the default model.
- 2 H2O + Methionyl-Methionyl-Isoleucine → isoleucine + 2 methionine in the cytosol. Metabolism (Formation/Degradation) of MetMetIle, no gene assigned. Closed in the default model.
- 2 H2O + Methionyl-Phenylalanyl-Arginine → arginine + methionine + phenylalanine in the cytosol. Metabolism (Formation/Degradation) of MetPheArg, no gene assigned. Closed in the default model.
- 2 H2O + Methionyl-Tryptophanyl-Phenylalanine → methionine + phenylalanine + tryptophan in the cytosol. Metabolism (Formation/Degradation) of MetTrpPhe, no gene assigned. Closed in the default model.
- 2 H2O + Phenylalanyl-Asparaginyl-Methionine → asparagine + methionine + phenylalanine in the cytosol. Metabolism (Formation/Degradation) of PheAsnMet, no gene assigned. Closed in the default model.
- H2O + Phenylalanyl-Aspartate → aspartate + phenylalanine in the cytosol. Metabolism (Formation/Degradation) of PheAsp, no gene assigned. Closed in the default model.
- 2 H2O + Phenylalanyl-Glutaminyl-Phenylalanine → glutamine + 2 phenylalanine in the cytosol. Metabolism (Formation/Degradation) of PheGlnPhe, no gene assigned. Closed in the default model.
- H2O + Phenylalanyl-Leucine → leucine + phenylalanine in the cytosol. Metabolism (Formation/Degradation) of PheLeu, no gene assigned. Closed in the default model.
- 2 H2O + Phenylalanyl-Leucyl-Aspartate → aspartate + leucine + phenylalanine in the cytosol. Metabolism (Formation/Degradation) of PheLeuAsp, no gene assigned. Closed in the default model.
- 2 H2O + Phenylalanyl-Leucyl-Histidine → histidine + leucine + phenylalanine in the cytosol. Metabolism (Formation/Degradation) of PheLeuHis, no gene assigned. Closed in the default model.
- 2 H2O + Phenylalanyl-Lysyl-Alanine → alanine + lysine + phenylalanine in the cytosol. Metabolism (Formation/Degradation) of PheLysAla, no gene assigned. Closed in the default model.
- 2 H2O + Phenylalanyl-Lysyl-Proline → lysine + phenylalanine + proline in the cytosol. Metabolism (Formation/Degradation) of PheLysPro, no gene assigned. Closed in the default model.
- H2O + Phenylalanyl-Phenylalanine → 2 phenylalanine in the cytosol. Metabolism (Formation/Degradation) of PhePhe, no gene assigned. Closed in the default model.
- 2 H2O + Phenylalanyl-Phenylalaninyl-Asparagine → asparagine + 2 phenylalanine in the cytosol. Metabolism (Formation/Degradation) of PhePheAsn, no gene assigned. Closed in the default model.
- 2 H2O + Phenylalanyl-Phenylalaninyl-Threonine → 2 phenylalanine + threonine in the cytosol. Metabolism (Formation/Degradation) of PhePheThr, no gene assigned. Closed in the default model.
- 2 H2O + Phenylalanyl-Prolyl-Arginine → arginine + phenylalanine + proline in the cytosol. Metabolism (Formation/Degradation) of PheProArg, no gene assigned. Closed in the default model.
- 2 H2O + Phenylalanyl-Seryl-Tryptophan → phenylalanine + serine + tryptophan in the cytosol. Metabolism (Formation/Degradation) of PheSerTrp, no gene assigned. Closed in the default model.
- 2 H2O + Phenylalanyl-Threonyl-Lysine → lysine + phenylalanine + threonine in the cytosol. Metabolism (Formation/Degradation) of PheThrLys, no gene assigned. Closed in the default model.
- 2 H2O + Phenylalanyl-Tryptophanyl-Leucine → leucine + phenylalanine + tryptophan in the cytosol. Metabolism (Formation/Degradation) of PheTrpLeu, no gene assigned. Closed in the default model.
- H2O + Phenylalanyl-Tyrosine → phenylalanine + tyrosine in the cytosol. Metabolism (Formation/Degradation) of Phetyr, no gene assigned. Closed in the default model.
- 2 H2O + Phenylalanyl-Tyrosinyl-Glutamine → glutamine + phenylalanine + tyrosine in the cytosol. Metabolism (Formation/Degradation) of PhetyrGln, no gene assigned. Closed in the default model.
- 2 H2O + Phenylalanyl-Tyrosinyl-Lysine → lysine + phenylalanine + tyrosine in the cytosol. Metabolism (Formation/Degradation) of PhetyrLys, no gene assigned. Closed in the default model.
- 2 H2O + Prolyl-Arginyl-Aspartate → arginine + aspartate + proline in the cytosol. Metabolism (Formation/Degradation) of ProArgAsp, no gene assigned. Closed in the default model.
- 2 H2O + Prolyl-Arginyl-Cysteine → arginine + cysteine + proline in the cytosol. Metabolism (Formation/Degradation) of ProArgCys, no gene assigned. Closed in the default model.
- 2 H2O + Prolyl-Asparaginyl-Cysteine → asparagine + cysteine + proline in the cytosol. Metabolism (Formation/Degradation) of ProAsnCys, no gene assigned. Closed in the default model.
- H2O + Prolyl-Cysteine → cysteine + proline in the cytosol. Metabolism (Formation/Degradation) of ProCys, no gene assigned. Closed in the default model.
- 2 H2O + Prolyl-Glutaminyl-Proline → glutamine + 2 proline in the cytosol. Metabolism (Formation/Degradation) of ProGlnPro, no gene assigned. Closed in the default model.
- 2 H2O + Prolyl-Glutamatsyl-Lysine → glutamate + lysine + proline in the cytosol. Metabolism (Formation/Degradation) of ProGluLys, no gene assigned. Closed in the default model.
- H2O + Prolyl-Histidine → histidine + proline in the cytosol. Metabolism (Formation/Degradation) of ProHis, no gene assigned. Closed in the default model.
- 2 H2O + Prolyl-Leucyl-Arginine → arginine + leucine + proline in the cytosol. Metabolism (Formation/Degradation) of ProLeuArg, no gene assigned. Closed in the default model.
- 2 H2O + Prolyl-Lysyl-Proline → lysine + 2 proline in the cytosol. Metabolism (Formation/Degradation) of ProLysPro, no gene assigned. Closed in the default model.
- H2O + Prolyl-Phenylalanine → phenylalanine + proline in the cytosol. Metabolism (Formation/Degradation) of ProPhe, no gene assigned. Closed in the default model.
- 2 H2O + Prolyl-Prolyl-Arginine → arginine + 2 proline in the cytosol. Metabolism (Formation/Degradation) of ProProArg, no gene assigned. Closed in the default model.
- 2 H2O + Prolyl-Prolyl-Proline → 3 proline in the cytosol. Metabolism (Formation/Degradation) of ProProPro, no gene assigned. Closed in the default model.
- 2 H2O + Prolyl-Tryptophanyl-Lysine → lysine + proline + tryptophan in the cytosol. Metabolism (Formation/Degradation) of ProTrpLys, no gene assigned. Closed in the default model.
- 2 H2O + Prolyl-Tryptophanyl-Threonine → proline + threonine + tryptophan in the cytosol. Metabolism (Formation/Degradation) of ProTrpThr, no gene assigned. Closed in the default model.
- 2 H2O + Prolyl-Valyl-Glutamine → glutamine + proline + valine in the cytosol. Metabolism (Formation/Degradation) of ProValGln, no gene assigned. Closed in the default model.
- 2 H2O + Seryl-Arginyl-Alanine → alanine + arginine + serine in the cytosol. Metabolism (Formation/Degradation) of SerArgAla, no gene assigned. Closed in the default model.
- 2 H2O + Seryl-Arginyl-Tryptophan → arginine + serine + tryptophan in the cytosol. Metabolism (Formation/Degradation) of SerArgTrp, no gene assigned. Closed in the default model.
- 2 H2O + Seryl-Cysteinyl-Arginine → arginine + cysteine + serine in the cytosol. Metabolism (Formation/Degradation) of SerCysArg, no gene assigned. Closed in the default model.
- 2 H2O + Seryl-Glycyl-Glutamate → glutamate + glycine + serine in the cytosol. Metabolism (Formation/Degradation) of SerGlyGlu, no gene assigned. Closed in the default model.
- 2 H2O + Seryl-Lysyl-Histidine → histidine + lysine + serine in the cytosol. Metabolism (Formation/Degradation) of SerLysHis, no gene assigned. Closed in the default model.
- 2 H2O + Seryl-Phenylalanyl-Lysine → lysine + phenylalanine + serine in the cytosol. Metabolism (Formation/Degradation) of SerPheLys, no gene assigned. Closed in the default model.
- 2 H2O + Seryl-Tryptophanyl-Histidine → histidine + serine + tryptophan in the cytosol. Metabolism (Formation/Degradation) of SerTrpHis, no gene assigned. Closed in the default model.
- 2 H2O + Threonyl-Arginyl-Tyrosine → arginine + threonine + tyrosine in the cytosol. Metabolism (Formation/Degradation) of ThrArgtyr, no gene assigned. Closed in the default model.
- 2 H2O + Threonyl-Asparaginyl-Tyrosine → asparagine + threonine + tyrosine in the cytosol. Metabolism (Formation/Degradation) of ThrAsntyr, no gene assigned. Closed in the default model.
- 2 H2O + Threonyl-Glutaminyl-Glutamate → glutamate + glutamine + threonine in the cytosol. Metabolism (Formation/Degradation) of ThrGlnGlu, no gene assigned. Closed in the default model.
- 2 H2O + Threonyl-Glutaminyl-Tyrosine → glutamine + threonine + tyrosine in the cytosol. Metabolism (Formation/Degradation) of ThrGlntyr, no gene assigned. Closed in the default model.
- 2 H2O + Threonyl-Histidinyl-Histidine → 2 histidine + threonine in the cytosol. Metabolism (Formation/Degradation) of ThrHisHis, no gene assigned. Closed in the default model.
- 2 H2O + Threonyl-Isoleucyl-Arginine → arginine + isoleucine + threonine in the cytosol. Metabolism (Formation/Degradation) of ThrIleArg, no gene assigned. Closed in the default model.
- 2 H2O + Threonyl-Methionyl-Arginine → arginine + methionine + threonine in the cytosol. Metabolism (Formation/Degradation) of ThrMetArg, no gene assigned. Closed in the default model.
- 2 H2O + Threonyl-Phenylalanyl-Arginine → arginine + phenylalanine + threonine in the cytosol. Metabolism (Formation/Degradation) of ThrPheArg, no gene assigned. Closed in the default model.
- 2 H2O + Threonyl-Seryl-Arginine → arginine + serine + threonine in the cytosol. Metabolism (Formation/Degradation) of ThrSerArg, no gene assigned. Closed in the default model.
- 2 H2O + Threonyl-Threonyl-Arginine → arginine + 2 threonine in the cytosol. Metabolism (Formation/Degradation) of ThrThrArg, no gene assigned. Closed in the default model.
- 2 H2O + Threonyl-Tyrosyl-Methionine → methionine + threonine + tyrosine in the cytosol. Metabolism (Formation/Degradation) of ThrtyrMet, no gene assigned. Closed in the default model.
- 2 H2O + Tryptophanyl-Alanyl-Proline → alanine + proline + tryptophan in the cytosol. Metabolism (Formation/Degradation) of TrpAlaPro, no gene assigned. Closed in the default model.
- 2 H2O + Tryptophanyl-Arginyl-Alanine → alanine + arginine + tryptophan in the cytosol. Metabolism (Formation/Degradation) of TrpArgAla, no gene assigned. Closed in the default model.
- 2 H2O + Tryptophanyl-Aspartyl-Aspartate → 2 aspartate + tryptophan in the cytosol. Metabolism (Formation/Degradation) of TrpAspAsp, no gene assigned. Closed in the default model.
- 2 H2O + Tryptophanyl-Glutaminyl-Glutamine → 2 glutamine + tryptophan in the cytosol. Metabolism (Formation/Degradation) of TrpGlnGln, no gene assigned. Closed in the default model.
- 2 H2O + Tryptophanyl-Glutamyl-Glycine → glutamate + glycine + tryptophan in the cytosol. Metabolism (Formation/Degradation) of TrpGluGly, no gene assigned. Closed in the default model.
- 2 H2O + Tryptophanyl-Glutamyl-Leucine → glutamate + leucine + tryptophan in the cytosol. Metabolism (Formation/Degradation) of TrpGluLeu, no gene assigned. Closed in the default model.
- 2 H2O + Tryptophanyl-Glutamyl-Proline → glutamate + proline + tryptophan in the cytosol. Metabolism (Formation/Degradation) of TrpGluPro, no gene assigned. Closed in the default model.
- 2 H2O + Tryptophanyl-Glutamyl-Tyrosine → glutamate + tryptophan + tyrosine in the cytosol. Metabolism (Formation/Degradation) of TrpGlutyr, no gene assigned. Closed in the default model.
- 2 H2O + Tryptophanyl-Glycyl-Valine → glycine + tryptophan + valine in the cytosol. Metabolism (Formation/Degradation) of TrpGlyVal, no gene assigned. Closed in the default model.
- 2 H2O + Tryptophanyl-Histidyl-Methionine → histidine + methionine + tryptophan in the cytosol. Metabolism (Formation/Degradation) of TrpHisMet, no gene assigned. Closed in the default model.
- 2 H2O + Tryptophanyl-Isoleucyl-Lysine → isoleucine + lysine + tryptophan in the cytosol. Metabolism (Formation/Degradation) of TrpIleLys, no gene assigned. Closed in the default model.
- 2 H2O + Tryptophanyl-Isoleucyl-Tryptophan → isoleucine + 2 tryptophan in the cytosol. Metabolism (Formation/Degradation) of TrpIleTrp, no gene assigned. Closed in the default model.
- 2 H2O + Tryptophanyl-Leucyl-Valine → leucine + tryptophan + valine in the cytosol. Metabolism (Formation/Degradation) of TrpLeuVal, no gene assigned. Closed in the default model.
- H2O + Tryptophanyl-Lysine → lysine + tryptophan in the cytosol. Metabolism (Formation/Degradation) of TrpLys, no gene assigned. Closed in the default model.
- 2 H2O + Tryptophanyl-Methionyl-Arginine → arginine + methionine + tryptophan in the cytosol. Metabolism (Formation/Degradation) of TrpMetArg, no gene assigned. Closed in the default model.
- 2 H2O + Tryptophanyl-Methionyl-Valine → methionine + tryptophan + valine in the cytosol. Metabolism (Formation/Degradation) of TrpMetVal, no gene assigned. Closed in the default model.
- H2O + Tryptophanyl-Phenylalanine → phenylalanine + tryptophan in the cytosol. Metabolism (Formation/Degradation) of TrpPhe, no gene assigned. Closed in the default model.
- 2 H2O + Tryptophanyl-Prolyl-Leucine → leucine + proline + tryptophan in the cytosol. Metabolism (Formation/Degradation) of TrpProLeu, no gene assigned. Closed in the default model.
- 2 H2O + Tryptophanyl-Prolyl-Valine → proline + tryptophan + valine in the cytosol. Metabolism (Formation/Degradation) of TrpProVal, no gene assigned. Closed in the default model.
- 2 H2O + Tryptophanyl-Seryl-Tyrosine → serine + tryptophan + tyrosine in the cytosol. Metabolism (Formation/Degradation) of TrpSertyr, no gene assigned. Closed in the default model.
- 2 H2O + Tryptophanyl-Threonyl-Glutamate → glutamate + threonine + tryptophan in the cytosol. Metabolism (Formation/Degradation) of TrpThrGlu, no gene assigned. Closed in the default model.
- 2 H2O + Tryptophanyl-Threonyl-Isoleucine → isoleucine + threonine + tryptophan in the cytosol. Metabolism (Formation/Degradation) of TrpThrIle, no gene assigned. Closed in the default model.
- 2 H2O + Tryptophanyl-Threonyl-Tyrosine → threonine + tryptophan + tyrosine in the cytosol. Metabolism (Formation/Degradation) of TrpThrtyr, no gene assigned. Closed in the default model.
- 2 H2O + Tryptophanyl-Tyrosyl-Glutamine → glutamine + tryptophan + tyrosine in the cytosol. Metabolism (Formation/Degradation) of TrptyrGln, no gene assigned. Closed in the default model.
- 2 H2O + Tryptophanyl-Tyrosyl-Tyrosine → tryptophan + 2 tyrosine in the cytosol. Metabolism (Formation/Degradation) of Trptyrtyr, no gene assigned. Closed in the default model.
- 2 H2O + Tryptophanyl-Valyl-Aspartate → aspartate + tryptophan + valine in the cytosol. Metabolism (Formation/Degradation) of TrpValAsp, no gene assigned. Closed in the default model.
- H2O + Tyrosyl-Alanine → alanine + tyrosine in the cytosol. Metabolism (Formation/Degradation) of TyrAla, no gene assigned. Closed in the default model.
- 2 H2O + Tyrosyl-Alaninyl-Phenylalanine → alanine + phenylalanine + tyrosine in the cytosol. Metabolism (Formation/Degradation) of TyrAlaPhe, no gene assigned. Closed in the default model.
- 2 H2O + Tyrosyl-Arginyl-Glutamate → arginine + glutamate + tyrosine in the cytosol. Metabolism (Formation/Degradation) of TyrArgGlu, no gene assigned. Closed in the default model.
- 2 H2O + Tyrosyl-Arginyl-Serine → arginine + serine + tyrosine in the cytosol. Metabolism (Formation/Degradation) of TyrArgSer, no gene assigned. Closed in the default model.
- 2 H2O + Tyrosyl-Aspartyl-Arginine → arginine + aspartate + tyrosine in the cytosol. Metabolism (Formation/Degradation) of TyrAspArg, no gene assigned. Closed in the default model.
- 2 H2O + Tyrosyl-Cysteinyl-Glycine → cysteine + glycine + tyrosine in the cytosol. Metabolism (Formation/Degradation) of TyrCysGly, no gene assigned. Closed in the default model.
- 2 H2O + Tyrosyl-Cysteinyl-Threonine → cysteine + threonine + tyrosine in the cytosol. Metabolism (Formation/Degradation) of TyrCysThr, no gene assigned. Closed in the default model.
- H2O + Tyrosyl-Glutamate → glutamate + tyrosine in the cytosol. Metabolism (Formation/Degradation) of TyrGlu, no gene assigned. Closed in the default model.
- 2 H2O + Tyrosyl-Leucyl-Arginine → arginine + leucine + tyrosine in the cytosol. Metabolism (Formation/Degradation) of TyrLeuArg, no gene assigned. Closed in the default model.
- 2 H2O + Tyrosyl-Phenylalanyl-Tyrosine → phenylalanine + 2 tyrosine in the cytosol. Metabolism (Formation/Degradation) of TyrPhetyr, no gene assigned. Closed in the default model.
- H2O + Tyrosyl-Threonine → threonine + tyrosine in the cytosol. Metabolism (Formation/Degradation) of TyrThr, no gene assigned. Closed in the default model.
- 2 H2O + Tyrosyl-Tryptophanyl-Phenylalanine → phenylalanine + tryptophan + tyrosine in the cytosol. Metabolism (Formation/Degradation) of TyrTrpPhe, no gene assigned. Closed in the default model.
- H2O + Tyrosyl-Tyrosine → 2 tyrosine in the cytosol. Metabolism (Formation/Degradation) of Tyrtyr, no gene assigned. Closed in the default model.
- 2 H2O + Tyrosyl-Valyl-Methionine → methionine + tyrosine + valine in the cytosol. Metabolism (Formation/Degradation) of TyrValMet, no gene assigned. Closed in the default model.
- 2 H2O + Valyl-Arginyl-Glycine → arginine + glycine + valine in the cytosol. Metabolism (Formation/Degradation) of ValArgGly, no gene assigned. Closed in the default model.
- 2 H2O + Valyl-Histidyl-Asparagine → asparagine + histidine + valine in the cytosol. Metabolism (Formation/Degradation) of ValHisAsn, no gene assigned. Closed in the default model.
- 2 H2O + Valyl-Leucyl-Phenylalanine → leucine + phenylalanine + valine in the cytosol. Metabolism (Formation/Degradation) of ValLeuPhe, no gene assigned. Closed in the default model.
- 2 H2O + Valyl-Lysyl-Tyrosine → lysine + tyrosine + valine in the cytosol. Metabolism (Formation/Degradation) of ValLystyr, no gene assigned. Closed in the default model.
- 2 H2O + Valyl-Phenylalanyl-Arginine → arginine + phenylalanine + valine in the cytosol. Metabolism (Formation/Degradation) of ValPheArg, no gene assigned. Closed in the default model.
- 2 H2O + Valyl-Prolyl-Tryptophan → proline + tryptophan + valine in the cytosol. Metabolism (Formation/Degradation) of ValProTrp, no gene assigned. Closed in the default model.
- 2 H2O + Valyl-Seryl-Arginine → arginine + serine + valine in the cytosol. Metabolism (Formation/Degradation) of ValSerArg, no gene assigned. Closed in the default model.
- 2 H2O + Valyl-Tryptophanyl-Phenylalanine → phenylalanine + tryptophan + valine in the cytosol. Metabolism (Formation/Degradation) of ValTrpPhe, no gene assigned. Closed in the default model.
- 2 H2O + Valyl-Tryptophanyl-Valine → tryptophan + 2 valine in the cytosol. Metabolism (Formation/Degradation) of ValTrpVal, no gene assigned. Closed in the default model.
- H2O + Valyl-Valine → 2 valine in the cytosol. Metabolism (Formation/Degradation) of ValVal, no gene assigned. Closed in the default model.
- 2 H2O + Tryptophanyl-Glycyl-Aspartate → aspartate + glycine + tryptophan in the cytosol. Metabolism (Formation/Degradation) of TrpGlyAsp, no gene assigned. Closed in the default model.